One subsystem of Lactobacillus delbrueckii subsp. lactis CRL581 (Tjmoutinho/Lactobacillus), a genome-scale metabolic model of Lactobacillus delbrueckii subsp. lactis CRL581: 7 reactions and 5 genes.
The model file names no subsystems; reactions are grouped by the subsystem or pathway that their identifiers have in BiGG, VMH, KEGG or MetaCyc, so a group may be only a fragment of its pathway.

1. D-erythrose 4-phosphate:NAD+ oxidoreductase, EC 1.2.1.72
   H2O + NAD + D-Erythrose4-phosphate -> NADH + 2 H+ + 4-Phosphoerythronate  (cytosol)
   Genes: 1269760_._3_._peg_._1005

2. ATP:pyridoxal 5'-phosphotransferase, EC 2.7.1.35
   ATP + Pyridoxal <-> ADP + Pyridoxal phosphate + H+  (cytosol)
   Genes: 1269760_._3_._peg_._490 or 1269760_._3_._peg_._1640

3. O-Phospho-4-hydroxy-L-threonine phospho-lyase (adding water), EC 4.2.3.1
   H2O + 4-(Phosphonooxy)-threonine -> Phosphate + 4-Hydroxy-L-threonine  (cytosol)
   Genes: 1269760_._3_._peg_._1641

4. ATP:pyridoxine 5'-phosphotransferase, EC 2.7.1.-, 2.7.1.35
   ATP + Pyridoxol <-> ADP + H+ + Pyridoxine phosphate  (cytosol)
   Genes: 1269760_._3_._peg_._490 or 1269760_._3_._peg_._1640

5. ATP:pyridoxal 5'-phosphotransferase, EC 2.7.1.35
   ATP + PM <-> ADP + H+ + Pyridoxamine phosphate  (cytosol)
   Genes: 1269760_._3_._peg_._490 or 1269760_._3_._peg_._1640

6. O-Phospho-4-hydroxy-L-threonine:2-oxoglutarate aminotransferase, EC 2.6.1.52
   2-Oxoglutarate + 4-(Phosphonooxy)-threonine <-> L-Glutamate + 2-Oxo-3-hydroxy-4-phosphobutanoate  (cytosol)
   Genes: 1269760_._3_._peg_._1386

7. Pyridoxal 5-phosphate synthase
   L-Glutamine + Glyceraldehyde3-phosphate + D-Ribulose5-phosphate -> 3 H2O + Phosphate + Pyridoxal phosphate + L-Glutamate + H+  (cytosol)

Genes: 1269760_._3_._peg_._1005, 1269760_._3_._peg_._490, 1269760_._3_._peg_._1640, 1269760_._3_._peg_._1641, 1269760_._3_._peg_._1386

Subsystem: Vitamin B6 metabolism